One subsystem of Path2Models BMID000000140955, a genome-scale metabolic model of Leptotrichia buccalis (strain ATCC 14201 / DSM 1135 / JCM 12969 / NCTC 10249): 16 reactions and 20 genes.
The model assigns no subsystems; reactions are grouped by the KEGG pathway of their KEGG reaction, so a group may be only a fragment of its pathway. Arrows are two-way because the pipeline did not curate directions.

1. D-glycero-beta-D-manno-heptose-7-phosphate aldose-ketose-isomerase, EC 5.3.1.28
   sedoheptulose 7-phosphate(2-) ⇌ D-glycero-beta-D-manno-heptose 7-phosphate  (intracellular)
   Genes: Lebu_1554

2. D-glycero-beta-D-manno-heptose 1,7-bisphosphate 7-phosphohydrolase, EC 3.1.3.82
   D-glycero-beta-D-manno-heptose 1,7-bisphosphate + H2O ⇌ D-glycero-beta-D-manno-heptose 1-phosphate + phosphate  (intracellular)
   Genes: Lebu_2282

3. R05146, EC 2.3.1.-
   (KDO)2-(lauroyl)-lipid IVA + holo-[acyl-carrier protein] ⇌ a dodecanoyl-[acp] + (KDO)2-lipid IVA  (intracellular)
   Genes: Lebu_0285 or Lebu_0689

4. CMP-3-deoxy-D-manno-oct-2-ulosonate:(KDO)-lipid IVA 3-deoxy-D-manno-oct-2-ulosonate transferase, EC 2.4.99.13
   H(+) + CMP + (KDO)2-lipid IVA ⇌ (KDO)-lipid IVA + CMP-3-deoxy-D-manno-octulosonate  (intracellular)
   Genes: Lebu_0696

5. CTP:3-deoxy-D-manno-octulosonate cytidylyltransferase, EC 2.7.7.38
   H(+) + diphosphate(3-) + CMP-3-deoxy-D-manno-octulosonate ⇌ CTP(3-) + 3-deoxy-D-manno-octulosonate  (intracellular)
   Genes: Lebu_2052 or MetaCyc_GHCR_2092_MONOMER

6. 3-Deoxy-D-manno-octulosonate-8-phosphate 8-phosphohydrolase, EC 3.1.3.45
   phosphate + 3-deoxy-D-manno-octulosonate ⇌ 8-phosphonato-3-deoxy-D-manno-oct-2-ulosonate(3-) + H2O  (intracellular)
   Genes: Lebu_0129 or MetaCyc_GHCR_135_MONOMER

7. phosphoenolpyruvate:D-arabinose-5-phosphate C-(1-carboxyvinyl)transferase (phosphate-hydrolysing, 2-carboxy-2-oxoethyl-forming), EC 2.5.1.55, 4.1.2.16
   D-arabinose 5-phosphate + H2O + phosphoenolpyruvate ⇌ 8-phosphonato-3-deoxy-D-manno-oct-2-ulosonate(3-) + phosphate  (intracellular)
   Genes: Lebu_0518 or MetaCyc_GHCR_540_MONOMER

8. CMP-3-deoxy-D-manno-oct-2-ulosonate:lipid IVA 3-deoxy-D-manno-oct-2-ulosonate transferase, EC 2.4.99.12
   H(+) + (KDO)-lipid IVA + CMP ⇌ lipid IVA(4-) + CMP-3-deoxy-D-manno-octulosonate  (intracellular)
   Genes: Lebu_0696 or MetaCyc_GHCR_722_MONOMER

9. ATP:2,3,2',3'-tetrakis(3-hydroxytetradecanoyl)-D-glucosaminyl-beta-D-1,6-glucosaminyl-alpha-phosphate 4-O'-phosphotransferase, EC 2.7.1.130
   H(+) + lipid IVA(4-) + ADP ⇌ lipid A disaccharide + ATP  (intracellular)
   Genes: Lebu_2202 or MetaCyc_GHCR_2259_MONOMER

10. UDP-2,3-bis(3-hydroxytetradecanoyl)glucosamine:2,3-bis-(3-hydroxytetradecanoyl)-alpha-D-glucosaminyl-1-phosphate 2,3-bis(3-hydroxytetradecanoyl)-glucosaminyltransferase, EC 2.4.1.182
   H(+) + lipid A disaccharide + UDP ⇌ UDP-2,3-bis(3-hydroxytetradecanoyl)-D-glucosamine(2-) + lipid X(2-)  (intracellular)
   Genes: Lebu_1272 or MetaCyc_GHCR_1299_MONOMER

11. UDP-2,3-bis[(3R)-3-hydroxymyristoyl]-alpha-D-glucosamine 2,3-bis[(3R)-3-hydroxymyristoyl]-beta-D-glucosaminyl 1-phosphate phosphohydrolase, EC 3.6.1.54
   2 H(+) + lipid X(2-) + UMP(2-) ⇌ UDP-2,3-bis(3-hydroxytetradecanoyl)-D-glucosamine(2-) + H2O  (intracellular)

12. (3R)-3-hydroxymyristoyl-[acyl-carrier protein]:UDP-3-O-[(3R)-3-hydroxymyristoyl]-alpha-D-glucosamine N-acetyltransferase, EC 2.3.1.191
   UDP-2,3-bis(3-hydroxytetradecanoyl)-D-glucosamine(2-) + holo-[acyl-carrier protein] ⇌ (3R)-3-Hydroxytetradecanoyl-[acyl-carrier protein] + UDP-3-O-[(3R)-3-hydroxytetradecanoyl]-D-glucosamine(1-)  (intracellular)
   Genes: Lebu_1776

13. (R)-3-Hydroxytetradecanoly-[acyl-carrier-protein]:UDP-N-acetyl-glucosamine 3-O-(3-hydroxytetradecanoyl)transferase, EC 2.3.1.129
   UDP-3-O-[(3R)-3-hydroxytetradecanoyl]-N-acetyl-alpha-D-glucosamine + holo-[acyl-carrier protein] ⇌ (3R)-3-Hydroxytetradecanoyl-[acyl-carrier protein] + UDP-N-acetyl-alpha-D-glucosamine(2-)  (intracellular)
   Genes: Lebu_1274

14. UDP-3-O-[(3R)-3-hydroxymyristoyl]-N-acetylglucosamine amidohydrolase, EC 3.5.1.108
   H2O + UDP-3-O-[(3R)-3-hydroxytetradecanoyl]-N-acetyl-alpha-D-glucosamine ⇌ UDP-3-O-[(3R)-3-hydroxytetradecanoyl]-D-glucosamine(1-) + acetate  (intracellular)
   Genes: Lebu_1276 or MetaCyc_GHCR_1303_MONOMER

15. D-glycero-alpha-D-manno-heptose 1,7-bisphosphate 7-phosphohydrolase, EC 3.1.3.83
   H2O + D-glycero-alpha-D-manno-heptose 1,7-bisphosphate ⇌ D-glycero-alpha-D-manno-heptose 1-phosphate + phosphate  (intracellular)
   Genes: Lebu_2282

16. D-glycero-alpha-D-manno-heptose 7-phosphate aldose-ketose-isomerase, EC 5.3.1.28
   sedoheptulose 7-phosphate(2-) ⇌ D-glycero-alpha-D-manno-heptose 7-phosphate  (intracellular)
   Genes: Lebu_1554

Subsystem: Lipopolysaccharide biosynthesis